v4.1.2 (Halion1/dFBA-Y.lipo): Arginine and proline metabolism
Organism: Yarrowia lipolytica
33 reactions and 19 genes.

reaction | equation | compartment | EC | gene rule | PMID
y000145: adenosylmethionine decarboxylase | H+ + S-adenosyl-L-methionine => CO2 + S-adenosylmethioninamine | cytoplasm | 4.1.1.50 | YALI0E20361g | 3087344
y001001: spermidine synthase | putrescine + S-adenosylmethioninamine => 5'-S-methyl-5'-thioadenosine + H+ + spermidine | cytoplasm | 2.5.1.16 | YALI0E04763g or YALI0E33143g | -
y001002: spermine synthase | S-adenosylmethioninamine + spermidine => 5'-S-methyl-5'-thioadenosine + H+ + spermine | cytoplasm | 2.5.1.22 | YALI0E04763g or YALI0E33143g | -
y000937: poylamine oxidase | H2O + oxygen + spermine => hydrogen peroxide + spermidine + 3-aminopropanal | cytoplasm | 1.5.3.17 | YALI0B23430g | 12670477
y000174: aldehyde dehydrogenase (acetylaldehyde, NAD) | acetaldehyde + H2O + NAD => acetate + 2 H+ + NADH | mitochondrion | 1.2.1.5 | YALI0C03025g or YALI0D07942g or YALI0E00264g or YALI0F04444g | 15256563
y000175: aldehyde dehydrogenase (acetylaldehyde, NADP) | acetaldehyde + H2O + NADP(+) => acetate + 2 H+ + NADPH | mitochondrion | 1.2.1.5 | YALI0C03025g or YALI0D07942g or YALI0E00264g or YALI0F04444g | 15256563
y000176: aldehyde dehydrogenase (indole-3-acetaldehyde, NAD) | H2O + indol-3-ylacetaldehyde + NAD => 2 H+ + indole-3-acetate + NADH | mitochondrion | 1.2.1.5 | YALI0C03025g or YALI0D07942g or YALI0E00264g or YALI0F04444g | -
y000178: aldehyde dehydrogenase (indole-3-acetaldehyde, NADP) | H2O + indol-3-ylacetaldehyde + NADP(+) => 2 H+ + indole-3-acetate + NADPH | mitochondrion | 1.2.1.5 | YALI0C03025g or YALI0D07942g or YALI0E00264g or YALI0F04444g | 9675847
y000201: Aminobutyraldehyde dehydrogenase | 4-aminobutanal + H2O + NAD => gamma-aminobutyrate + 2 H+ + NADH | mitochondrion | 1.2.1.5 | YALI0C03025g or YALI0D07942g or YALI0E00264g or YALI0F04444g | -
y000206: arginase | H2O + L-arginine => ornithine + urea | cytoplasm | 3.5.3.1 | YALI0E07535g | -
y000817: ornithine decarboxylase | H+ + ornithine => CO2 + putrescine | cytoplasm | 4.1.1.17 | YALI0B11330g | -
y000819: ornithine transaminase | 2-oxoglutarate + ornithine => L-glutamate + L-glutamic 5-semialdehyde | cytoplasm | 2.6.1.13 | YALI0C04433g | -
y000216: aspartate transaminase | 2-oxoglutarate + L-aspartate <=> L-glutamate + oxaloacetate | cytoplasm | 2.6.1.1 | YALI0B02178g or YALI0F29337g | 1859361
y000468: glutamate 5-kinase | ATP + L-glutamate => ADP + L-gamma-glutamyl phosphate | cytoplasm | 2.7.2.11 | YALI0A19206g | -
y000473: glutamate-5-semialdehyde dehydrogenase | H+ + L-gamma-glutamyl phosphate + NADPH => L-glutamic 5-semialdehyde + NADP(+) + phosphate | cytoplasm | 1.2.1.41 | YALI0E30481g | -
y300057: L-Glutamate 5-semialdehyde:NAD+ oxidoreductase | H2O + L-glutamic 5-semialdehyde + NAD <=> H+ + L-glutamate + NADH | cytoplasm | 1.5.1.12 | YALI0B09647g | -
y000173: aldehyde dehydrogenase (acetaldehyde, NADP) | acetaldehyde + H2O + NADP(+) => acetate + 2 H+ + NADPH | cytoplasm | 1.2.1.4 | YALI0C03025g or YALI0D07942g or YALI0E00264g or YALI0F04444g | 15256563
y000177: aldehyde dehydrogenase (indole-3-acetaldehyde, NADP) | H2O + indol-3-ylacetaldehyde + NADP(+) => 2 H+ + indole-3-acetate + NADPH | cytoplasm | 1.2.1.4 | YALI0C03025g or YALI0D07942g or YALI0E00264g or YALI0F04444g | -
y000318: cytosine deaminase | cytosine + H+ + H2O => ammonium + uracil | cytoplasm | 3.5.4.1 | YALI0F22517g | -
y000672: L-1-pyrroline-3-hydroxy-5-carboxylate dehydrogenase | 1-pyrroline-3-hydroxy-5-carboxylic acid + 2 H2O + NAD <=> erythro-4-hydroxy-L-glutamic acid + H+ + NADH | mitochondrion | 1.2.1.88 | YALI0B09647g | -
y000673: L-4-hydroxyglutamate semialdehyde dehydrogenase | H2O + L-4-hydroxyglutamic semialdehyde + NAD <=> erythro-4-hydroxy-L-glutamic acid + 2 H+ + NADH | mitochondrion | 1.2.1.88 | YALI0B09647g | -
y000682: L-erythro-4-hydroxyglutamate:2-oxoglutarate aminotransferase | 2-oxoglutarate + erythro-4-hydroxy-L-glutamic acid => L-glutamate + 4-hydroxy-2-oxoglutarate | mitochondrion | 2.6.1.1 | YALI0B02178g or YALI0F29337g | -
y000012: 1-pyrroline-5-carboxylate dehydrogenase | 1-pyrroline-5-carboxylate + 2 H2O + NAD <=> H+ + L-glutamate + NADH | mitochondrion | 1.2.1.88 | YALI0B09647g | 387737
y000217: aspartate transaminase | L-glutamate + oxaloacetate => 2-oxoglutarate + L-aspartate | mitochondrion | 2.6.1.1 | YALI0B02178g or YALI0F29337g | 1482685
y000681: L-erythro-4-hydroxyglutamate:2-oxoglutarate aminotransferase | 2-oxoglutarate + erythro-4-hydroxy-L-glutamic acid => L-glutamate + 4-hydroxy-2-oxoglutarate | cytoplasm | 2.6.1.1 | YALI0B02178g or YALI0F29337g | -
y000687: L-hydroxyproline reductase (NADP) | 1-pyrroline-3-hydroxy-5-carboxylic acid + 2 H+ + NADPH => L-proline + NADP(+) | cytoplasm | 1.5.1.2 | YALI0B14399g | -
y000936: poylamine oxidase | H2O + oxygen + N(1)-acetylspermine => hydrogen peroxide + 3-aminopropanal + N(1)-acetylspermidine | cytoplasm | 1.5.3.17 | YALI0B23430g | 12670477
y000929: polyamine oxidase | H2O + oxygen + N(1)-acetylspermidine => hydrogen peroxide + 3-aminopropanal + N-acetylputrescine | cytoplasm | 1.5.3.17 | YALI0B23430g | 12670477
y000940: proline oxidase (NAD) | FAD + L-proline => 1-pyrroline-5-carboxylate + FADH2 | mitochondrion | 1.5.5.2 | YALI0B09625g | -
y000957: pyrroline-5-carboxylate reductase | 1-pyrroline-5-carboxylate + 2 H+ + NADPH => L-proline + NADP(+) | cytoplasm | 1.5.1.2 | YALI0B14399g | -
y000218: aspartate transaminase | 2-oxoglutarate + L-aspartate <=> L-glutamate + oxaloacetate | peroxisome | 2.6.1.1 | YALI0B02178g or YALI0F29337g | 9288922
y001065: tyrosine transaminase | 3-(4-hydroxyphenyl)pyruvate + L-glutamate => 2-oxoglutarate + L-tyrosine | peroxisome | 2.6.1.1 | YALI0B02178g or YALI0F29337g | -
y000683: L-erythro-4-hydroxyglutamate:2-oxoglutarate aminotransferase | 2-oxoglutarate + erythro-4-hydroxy-L-glutamic acid => 4-hydroxy-2-oxoglutarate + L-glutamate | peroxisome | 2.6.1.1 | YALI0B02178g or YALI0F29337g | -